BiGGr 562_28394: Cell Envelope Biosynthesis
Organism: Escherichia coli (genome 562.28394)
54 reactions and 41 genes.
The model file names no subsystems; reactions are grouped by the subsystem or pathway that their identifiers have in BiGG, VMH, KEGG or MetaCyc, so a group may be only a fragment of its pathway.

1. phosphoglucosamine mutase, EC 5.4.2.10
   alpha-D-glucosamine 1-phosphate(1-) <-> alpha-D-glucosamine 6-phosphate(1-)  (cytosol)
   Genes: IHKEDPDF_03169

2. glutamate racemase, EC 5.1.1.3
   D-glutamate(1-) <-> L-glutamate(1-)  (cytosol)
   Genes: IHKEDPDF_03966

3. UDPgalactopyranose mutase, EC 5.4.99.9
   UDP-alpha-D-galactose(2-) -> UDP-alpha-D-galactofuranose(2-)  (cytosol)
   Genes: IHKEDPDF_02037

4. glucosamine-1-phosphate N-acetyltransferase, EC 2.3.1.157, 2.3.1.4
   acetyl-CoA(4-) + alpha-D-glucosamine 1-phosphate(1-) -> N-acetyl-alpha-D-glucosamine 1-phosphate(2-) + coenzyme A(4-) + hydron  (cytosol)
   Genes: IHKEDPDF_03732

5. UDP-N-acetylglucosamine diphosphorylase, EC 2.7.7.23
   N-acetyl-alpha-D-glucosamine 1-phosphate(2-) + hydron + UTP(4-) -> diphosphate(3-) + UDP-N-acetyl-alpha-D-glucosamine(2-)  (cytosol)
   Genes: IHKEDPDF_03732

6. UDP-N-acetylglucosamine 2-epimerase, EC 5.1.3.14
   UDP-N-acetyl-alpha-D-glucosamine(2-) <-> UDP-N-acetyl-alpha-D-mannosamine(2-)  (cytosol)
   Genes: IHKEDPDF_03785

7. UDP-N-acetyl-D-mannosamine oxidoreductase, EC 1.1.1.336
   water + 2 NAD(1-) + UDP-N-acetyl-alpha-D-mannosamine(2-) -> 3 hydron + 2 NADH(2-) + UDP-N-acetyl-alpha-D-mannosaminouronate(3-)  (cytosol)
   Genes: IHKEDPDF_03786

8. GDP-4-oxo-L-fucose reductase, EC 1.1.1.271
   GDP-4-dehydro-6-deoxy-alpha-D-mannose(2-) + hydron + NADPH(4-) -> GDP-beta-L-fucose(2-) + NADP(3-)  (cytosol)
   Genes: IHKEDPDF_02053

9. glucose-1-phosphate thymidylyltransferase, EC 2.7.7.24
   dTTP(4-) + D-glucopyranose 1-phosphate(2-) + hydron -> dTDP-alpha-D-glucose(2-) + diphosphate(3-)  (cytosol)
   Genes: IHKEDPDF_02040 or IHKEDPDF_03788

10. dTDPglucose 4,6-dehydratase, EC 4.2.1.46
   dTDP-alpha-D-glucose(2-) -> dTDP-4-dehydro-6-deoxy-alpha-D-glucose(2-) + water  (cytosol)
   Genes: IHKEDPDF_03787 or IHKEDPDF_02042

11. dTDP-4-dehydrorhamnose 3,5-epimerase, EC 5.1.3.13
   dTDP-4-dehydro-6-deoxy-alpha-D-glucose(2-) -> dTDP-4-dehydro-beta-L-rhamnose(2-)  (cytosol)
   Genes: IHKEDPDF_02039

12. dTDP-4-dehydrorhamnose reductase, EC 1.1.1.133
   dTDP-4-dehydro-beta-L-rhamnose(2-) + hydron + NADPH(4-) -> dTDP-6-deoxy-beta-L-mannose(2-) + NADP(3-)  (cytosol)
   Genes: IHKEDPDF_02041

13. UDP-N-acetylenolpyruvoylglucosamine reductase, EC 1.3.1.98
   hydron + NADPH(4-) + UDP-N-acetyl-3-O-(1-carboxylatovinyl)-alpha-D-glucosamine(3-) -> NADP(3-) + UDP-N-acetyl-alpha-D-muramate(3-)  (cytosol)
   Genes: IHKEDPDF_03971

14. UDP-N-acetylmuramoyl-L-alanine synthetase, EC 6.3.2.8
   L-alanine + ATP(4-) + UDP-N-acetyl-alpha-D-muramate(3-) -> ADP(3-) + hydron + hydrogenphosphate + UDP-N-acetylmuramoyl-L-alaninate(3-)  (cytosol)
   Genes: IHKEDPDF_00087

15. D-alanine-D-alanine ligase (reversible), EC 6.3.2.4
   2 D-alanine + ATP(4-) <-> ADP(3-) + D-alanyl-D-alanine zwitterion + hydron + hydrogenphosphate  (cytosol)
   Genes: IHKEDPDF_00381 or IHKEDPDF_00088

16. UDP-N-acetylmuramoyl-L-alanyl-D-glutamyl-meso-2,6-diaminopimeloyl-D-alanyl-D-alanine synthetase, EC 6.3.2.10
   D-alanyl-D-alanine zwitterion + ATP(4-) + UDP-N-acetyl-alpha-D-muramoyl-L-alanyl-D-gamma-glutamyl-meso-2,6-diaminoheptanedioate(4-) -> ADP(3-) + hydron + hydrogenphosphate + UDP-N-acetylmuramoyl-L-alanyl-gamma-D-glutamyl-meso-2,6-diaminopimeloyl-D-alanyl-D-alaninate(4-)  (cytosol)
   Genes: IHKEDPDF_00082

17. UTP-glucose-1-phosphate uridylyltransferase (irreversible), EC 2.7.7.64, 2.7.7.9
   D-glucopyranose 1-phosphate(2-) + hydron + UTP(4-) -> diphosphate(3-) + UDP-alpha-D-glucose(2-)  (cytosol)
   Genes: IHKEDPDF_02043

18. UDPglucose 6-dehydrogenase, EC 1.1.1.22
   water + 2 NAD(1-) + UDP-alpha-D-glucose(2-) -> 3 hydron + 2 NADH(2-) + UDP-alpha-D-glucuronate(3-)  (cytosol)
   Genes: IHKEDPDF_02028

19. mannose-1-phosphate guanylyltransferase (GDP), EC 2.7.7.22
   GDP(3-) + hydron + alpha-D-mannose 1-phosphate(2-) -> GDP-alpha-D-mannose(2-) + hydrogenphosphate  (cytosol)
   Genes: IHKEDPDF_02050

20. GDP-mannose mannosyl hydrolase
   GDP-alpha-D-mannose(2-) + water -> GDP(3-) + hydron + D-mannopyranose  (cytosol)
   Genes: IHKEDPDF_02052

21. GDP-mannose phyrophosphatase, EC 3.6.1.-, 3.6.1.21
   GDP-alpha-D-mannose(2-) + water -> guanosine 5'-monophosphate(2-) + 2 hydron + alpha-D-mannose 1-phosphate(2-)  (cytosol)
   Genes: IHKEDPDF_02474

22. undecaprenyl-phosphate glucose phosphotransferase
   ditrans,polycis-undecaprenyl phosphate(2-) + UDP-alpha-D-glucose(2-) <-> alpha-D-glucosyl ditrans,polycis-undecaprenyl diphosphate(2-) + uridine 5'-monophosphate(2-)  (cytosol)
   Genes: IHKEDPDF_02048

23. phospho-N-acetylmuramoyl-pentapeptide-transferase (meso-2,6-diaminopimelate), EC 2.7.8.13
   ditrans,polycis-undecaprenyl phosphate(2-) + UDP-N-acetylmuramoyl-L-alanyl-gamma-D-glutamyl-meso-2,6-diaminopimeloyl-D-alanyl-D-alaninate(4-) -> undecaprenyldiphospho-N-acetylmuramoyl-L-alanyl-D-gamma-glutamyl-meso-2,6-diaminopimeloyl-D-alanyl-D-alanine(4-) + uridine 5'-monophosphate(2-)  (cytosol)
   Genes: IHKEDPDF_00083

24. UDP-N-acetylglucosamine-N-acetylmuramyl-(pentapeptide)pyrophosphoryl-undecaprenol N-acetylglucosamine transferase, EC 2.4.1.227
   UDP-N-acetyl-alpha-D-glucosamine(2-) + undecaprenyldiphospho-N-acetylmuramoyl-L-alanyl-D-gamma-glutamyl-meso-2,6-diaminopimeloyl-D-alanyl-D-alanine(4-) -> hydron + undecaprenyldiphospho-N-acetyl-(N-acetylglucosaminyl)muramoyl-L-alanyl-D-gamma-glutamyl-meso-2,6-diaminopimeloyl-D-alanyl-D-alanine(4-) + UDP(3-)  (cytosol)
   Genes: IHKEDPDF_00086

25. UDP-N-acetylmuramoyl-L-alanyl-D-glutamate synthetase, EC 6.3.2.9
   ATP(4-) + D-glutamate(1-) + UDP-N-acetylmuramoyl-L-alaninate(3-) -> ADP(3-) + hydron + hydrogenphosphate + UDP-N-acetyl-alpha-D-muramoyl-L-alanyl-D-glutamate(4-)  (cytosol)
   Genes: IHKEDPDF_00084

26. UDP-N-acetylmuramoyl-L-alanyl-D-glutamyl-meso-2,6-diaminopimelate synthetase, EC 6.3.2.13
   meso-2,6-diaminopimelic acid dizwitterion + ATP(4-) + UDP-N-acetyl-alpha-D-muramoyl-L-alanyl-D-glutamate(4-) -> ADP(3-) + hydron + hydrogenphosphate + UDP-N-acetyl-alpha-D-muramoyl-L-alanyl-D-gamma-glutamyl-meso-2,6-diaminoheptanedioate(4-)  (cytosol)
   Genes: IHKEDPDF_00081

27. UDP-N-acetyl-D-mannosaminuronic acid transferase, EC 2.4.1.180
   UDP-N-acetyl-alpha-D-mannosaminouronate(3-) + N-acetyl-alpha-D-glucosaminyl-1-diphospho-ditrans,polycis-undecaprenol(2-) -> hydron + UDP(3-) + beta-D-ManNAcA-(1->4)-alpha-D-GlcNAc-1-diphospho-ditrans,polycis-undecaprenol(3-)  (cytosol)
   Genes: IHKEDPDF_03794

28. UDP-N-acetylglucosamine:undecaprenylphosphate N-acetylglucosamine -1-phosphate transferase
   UDP-N-acetyl-alpha-D-glucosamine(2-) + ditrans,polycis-undecaprenyl phosphate(2-) -> uridine 5'-monophosphate(2-) + N-acetyl-alpha-D-glucosaminyl-1-diphospho-ditrans,polycis-undecaprenol(2-)  (cytosol)
   Genes: IHKEDPDF_03783

29. fatty-acid-CoA ligase (hexadecanoate transport via vectoral Co-A coupling)
   ATP(4-) [cytosol] + coenzyme A(4-) [cytosol] + hydron [periplasm] + hexadecanoate [periplasm] -> adenosine 5'-monophosphate(2-) [cytosol] + hydron [cytosol] + palmitoyl-CoA(4-) [cytosol] + diphosphate(3-) [cytosol]
   Genes: IHKEDPDF_01706 or IHKEDPDF_01809

30. fatty-acid-CoA thioesterase (hexadecanoate), EC 3.1.2.2, 3.1.2.22
   water + palmitoyl-CoA(4-) -> coenzyme A(4-) + hydron + hexadecanoate  (cytosol)
   Genes: IHKEDPDF_00451

31. fatty-acid-CoA ligase (octadecanoate transport via vectoral Co-A coupling)
   ATP(4-) [cytosol] + coenzyme A(4-) [cytosol] + hydron [periplasm] + octadecanoate [periplasm] -> adenosine 5'-monophosphate(2-) [cytosol] + hydron [cytosol] + diphosphate(3-) [cytosol] + stearoyl-CoA(4-) [cytosol]
   Genes: IHKEDPDF_01706 or IHKEDPDF_01809

32. fatty-acid-CoA thioesterase (octadecanoate), EC 3.1.2.2
   water + stearoyl-CoA(4-) -> coenzyme A(4-) + hydron + octadecanoate  (cytosol)
   Genes: IHKEDPDF_00451

33. fatty-acid-CoA ligase (octanoate transport via vectoral Co-A coupling)
   ATP(4-) [cytosol] + coenzyme A(4-) [cytosol] + hydron [periplasm] + octanoate [periplasm] -> adenosine 5'-monophosphate(2-) [cytosol] + hydron [cytosol] + octanoyl-CoA(4-) [cytosol] + diphosphate(3-) [cytosol]
   Genes: IHKEDPDF_01809 or IHKEDPDF_01706

34. fatty-acid-CoA thioesterase (octanoate)
   water + octanoyl-CoA(4-) -> coenzyme A(4-) + hydron + octanoate  (cytosol)
   Genes: IHKEDPDF_00451

35. fatty-acid-CoA ligase (hexanoate transport via vectoral Co-A coupling)
   ATP(4-) [cytosol] + coenzyme A(4-) [cytosol] + hydron [periplasm] + hexanoate [periplasm] -> adenosine 5'-monophosphate(2-) [cytosol] + hydron [cytosol] + hexanoyl-CoA(4-) [cytosol] + diphosphate(3-) [cytosol]
   Genes: IHKEDPDF_01809 or IHKEDPDF_01706

36. fatty-acid-CoA thioesterase (hexanoate)
   water + hexanoyl-CoA(4-) -> coenzyme A(4-) + hydron + hexanoate  (cytosol)
   Genes: IHKEDPDF_00451

37. fatty-acid-CoA ligase (decanoate transport via vectoral Co-A coupling)
   ATP(4-) [cytosol] + coenzyme A(4-) [cytosol] + decanoate [periplasm] + hydron [periplasm] -> adenosine 5'-monophosphate(2-) [cytosol] + decanoyl-CoA(4-) [cytosol] + hydron [cytosol] + diphosphate(3-) [cytosol]
   Genes: IHKEDPDF_01809 or IHKEDPDF_01706

38. fatty-acid-CoA thioesterase (decanoate), EC 3.1.2.2
   decanoyl-CoA(4-) + water -> coenzyme A(4-) + decanoate + hydron  (cytosol)
   Genes: IHKEDPDF_00451

39. fatty-acid-CoA ligase (dodecanoate transport via vectoral Co-A coupling)
   ATP(4-) [cytosol] + coenzyme A(4-) [cytosol] + dodecanoate [periplasm] + hydron [periplasm] -> adenosine 5'-monophosphate(2-) [cytosol] + lauroyl-CoA(4-) [cytosol] + hydron [cytosol] + diphosphate(3-) [cytosol]
   Genes: IHKEDPDF_01706 or IHKEDPDF_01809

40. fatty-acid-CoA thioesterase (dodecanoate), EC 3.1.2.2
   lauroyl-CoA(4-) + water -> coenzyme A(4-) + dodecanoate + hydron  (cytosol)
   Genes: IHKEDPDF_00451

41. fatty-acid-CoA ligase (tetradecanoate transport via vectoral Co-A coupling)
   ATP(4-) [cytosol] + coenzyme A(4-) [cytosol] + hydron [periplasm] + tetradecanoate [periplasm] -> adenosine 5'-monophosphate(2-) [cytosol] + hydron [cytosol] + diphosphate(3-) [cytosol] + myristoyl-CoA(4-) [cytosol]
   Genes: IHKEDPDF_01706 or IHKEDPDF_01809

42. fatty-acid-CoA thioesterase (tetradecanoate), EC 3.1.2.2
   water + myristoyl-CoA(4-) -> coenzyme A(4-) + hydron + tetradecanoate  (cytosol)
   Genes: IHKEDPDF_00451

43. fatty-acid-CoA ligase (octadecenoate transport via vectoral Co-A coupling)
   ATP(4-) [cytosol] + coenzyme A(4-) [cytosol] + hydron [periplasm] + oleate [periplasm] -> adenosine 5'-monophosphate(2-) [cytosol] + hydron [cytosol] + oleoyl-CoA(4-) [cytosol] + diphosphate(3-) [cytosol]
   Genes: IHKEDPDF_01809 or IHKEDPDF_01706

44. fatty-acid-CoA thioesterase (octadecenoate)
   water + oleoyl-CoA(4-) -> coenzyme A(4-) + hydron + oleate  (cytosol)
   Genes: IHKEDPDF_00451

45. fatty-acid-CoA ligase (tetradecenoate transport via vectoral Co-A coupling)
   ATP(4-) [cytosol] + coenzyme A(4-) [cytosol] + hydron [periplasm] + myristoleate [periplasm] -> adenosine 5'-monophosphate(2-) [cytosol] + hydron [cytosol] + diphosphate(3-) [cytosol] + (9Z)-myristoleoyl-CoA(4-) [cytosol]
   Genes: IHKEDPDF_01706 or IHKEDPDF_01809

46. fatty-acid-CoA thioesterase (tetradecenoate)
   water + (9Z)-myristoleoyl-CoA(4-) -> coenzyme A(4-) + hydron + myristoleate  (cytosol)
   Genes: IHKEDPDF_00451

47. fatty-acid-CoA ligase (hexadecenoate transport via vectoral Co-A coupling)
   ATP(4-) [cytosol] + coenzyme A(4-) [cytosol] + hydron [periplasm] + palmitoleate [periplasm] -> adenosine 5'-monophosphate(2-) [cytosol] + hydron [cytosol] + palmitoleoyl-CoA(4-) [cytosol] + diphosphate(3-) [cytosol]
   Genes: IHKEDPDF_01809 or IHKEDPDF_01706

48. fatty-acid-CoA thioesterase (hexadecenoate)
   water + palmitoleoyl-CoA(4-) -> coenzyme A(4-) + hydron + palmitoleate  (cytosol)
   Genes: IHKEDPDF_00451

49. glutamine-fructose-6-phosphate transaminase, EC 2.6.1.16
   beta-D-fructofuranose 6-phosphate(2-) + L-glutamine -> alpha-D-glucosamine 6-phosphate(1-) + L-glutamate(1-)  (cytosol)
   Genes: IHKEDPDF_03731

50. Ethanolamine ammonia-lyase, EC 4.3.1.7
   ethanolaminium(1+) -> acetaldehyde + ammonium  (cytosol)
   Genes: IHKEDPDF_02448 and IHKEDPDF_02447

51. myo-inositol 1-phosphatase, EC 3.1.3.25
   water + 1D-myo-inositol 1-phosphate(2-) -> myo-inositol + hydrogenphosphate  (cytosol)
   Genes: IHKEDPDF_02543

52. undecaprenyl-diphosphatase
   water + ditrans,polycis-undecaprenyl diphosphate(3-) -> hydron + hydrogenphosphate + ditrans,polycis-undecaprenyl phosphate(2-)  (cytosol)
   Genes: IHKEDPDF_00840 or IHKEDPDF_01279 or IHKEDPDF_03055

53. undecaprenyl-diphosphatase (periplasm)
   water + ditrans,polycis-undecaprenyl diphosphate(3-) -> hydron + hydrogenphosphate + ditrans,polycis-undecaprenyl phosphate(2-)  (periplasm)
   Genes: IHKEDPDF_01279 or IHKEDPDF_03055 or IHKEDPDF_00840

54. 5-keto-4-deoxyuronate isomerase
   5-dehydro-4-deoxy-D-glucuronate -> 3-deoxy-D-glycero-hexo-2,5-diulosonate  (cytosol)
   Genes: IHKEDPDF_02848